Zeatin biosynthesis in an organism or community that the file does not name
Subsystem of XR_SR (itsamit/BovineGut), a genome-scale metabolic model of an organism or community that the file does not name. It holds 4 reactions and 2 genes.
The model file names no subsystems; reactions are grouped by the subsystem or pathway that their identifiers have in BiGG, VMH, KEGG or MetaCyc, so a group may be only a fragment of its pathway.

1. 2-Isopentenyl-diphosphate:ATP delta2-isopentenyltransferase, EC 2.5.1.-, 2.5.1.112
   ATP + DMAPP <-> Isopentenyl-ATP + PPi + H+  (c0sr)
   Genes: fig|6666666.1104745.peg.1993

2. 2-Isopentenyl-diphosphate:ADP delta2-isopentenyltransferase, EC 2.5.1.-, 2.5.1.112
   ADP + DMAPP <-> Isopentenyl-ADP + PPi + H+  (c0sr)
   Genes: fig|6666666.1104745.peg.1993

3. 2-Isopentenyl-diphosphate:ATP delta2-isopentenyltransferase, EC 2.5.1.-, 2.5.1.112
   ATP + DMAPP <-> Isopentenyl-ATP + PPi + H+  (c0pr)
   Genes: fig|6666666.670881.peg.2373

4. 2-Isopentenyl-diphosphate:ADP delta2-isopentenyltransferase, EC 2.5.1.-, 2.5.1.112
   ADP + DMAPP <-> Isopentenyl-ADP + PPi + H+  (c0pr)
   Genes: fig|6666666.670881.peg.2373